Exchange and demand reactions in Borrelia hermsii
Subsystem of 140.36 (emmamglass/PATHGENN), a genome-scale metabolic model of Borrelia hermsii. It holds 62 reactions.

Boundary reactions, extracellular, both ways: L-Alanine; L-Arginine; L-Asparagine; L-Aspartate; L-Cysteine; L-Glutamine; L-Glutamate; Glycine; L-Histidine; L-Isoleucine; L-Leucine; L-Lysine; L-Methionine; L-Phenylalanine; L-Proline; L-Serine; L-Threonine; L-Tryptophan; L-Tyrosine; L-Valine; D-Glucose; Co2+; Mn2+; Mg; Na+; Ca2+; Fe2+; K+; Cl-.
Boundary reactions, cytosol, both ways: L-Glutamine; Mn2+; L-Glutamate; L-Lysine; L-Threonine; L-Histidine; L-Tyrosine; L-Serine; L-Alanine; Manganese(IV) oxide; L-Methionine; Cys-Gly; NH3; Ca2+; L-Proline; Glycerol; L-Valine; L-Asparagine; K+; Co2+; TRHL; L-Phenylalanine; L-Isoleucine; Mg; Cl-; L-Aspartate; Na+; Fe2+; L-Arginine; L-Tryptophan; L-Leucine; Pimelate; Ala-Ala.